ecoli_k12_genome (kshitijtandon/fisabio-gapseq-workshop): ethanolamine utilization
Organism: an organism or community that the file does not name
22 reactions and 13 genes.

1. ATP:acetate phosphotransferase, EC 2.7.2.15, 2.7.2.1
   ATP + Acetate ⇌ ADP + Acetylphosphate  (cytosol)
   Genes: NP_416799.1 or NP_416956.1 or NP_417585.2

2. acetyl-CoA:phosphate acetyltransferase, EC 2.3.1.8
   Phosphate + Acetyl-CoA ⇌ CoA + Acetylphosphate  (cytosol)
   Genes: NP_416800.1 or NP_416953.1

3. ethanolamine ammonia-lyase (acetaldehyde-forming), EC 4.3.1.7
   Aminoethanol → NH3 + Acetaldehyde  (cytosol)
   Genes: NP_416935.1

4. acetaldehyde:NAD+ oxidoreductase (CoA-acetylating), EC 1.2.1.10
   NAD + CoA + Acetaldehyde ⇌ H+ + NADH + Acetyl-CoA  (cytosol)
   Genes: NP_414885.1 or NP_416950.1

5. Ethanol:NAD+ oxidoreductase, EC 1.1.1.1
   NAD + Ethanol ⇌ H+ + NADH + Acetaldehyde  (cytosol)
   Genes: NP_415757.1

6. Glycerol:NAD+ oxidoreductase, EC 1.1.1.1
   NAD + Glycerol ⇌ H+ + NADH + D-Glyceraldehyde  (cytosol)
   Genes: NP_415757.1 or NP_417485.4

7. butanal:NAD+ oxidoreductase (CoA-acylating), EC 1.2.1.57
   NAD + CoA + Butanal ⇌ H+ + NADH + Butyryl-CoA  (cytosol)
   Genes: NP_414885.1 or NP_415757.1 or NP_416950.1

8. Retinol:NAD+ oxidoreductase, EC 1.1.1.1
   NAD + Retinol ⇌ H+ + NADH + Retinal  (cytosol)
   Genes: NP_415757.1

9. Propane-1,3-diol:NAD+ 1-oxidoreductase, EC 1.1.1.1
   H+ + NADH + Propanal ⇌ NAD + Optal  (cytosol)
   Genes: NP_415757.1 or NP_416948.4 or NP_417279.2 or YP_026233.1

10. Phenylethylalcohol:NAD+ oxidoreductase, EC 1.1.1.1
   NAD + 2-phenylethanol ⇌ H+ + NADH + alpha-Tolualdehyde  (cytosol)
   Genes: NP_415757.1

11. 4-Hydroxyphenylethanol:NAD+ oxidoreductase, EC 1.1.1.1
   NAD + Tyrosol ⇌ H+ + NADH + 4-Hydroxyphenylacetaldehyde  (cytosol)
   Genes: NP_415757.1

12. rxn03282, EC 1.1.1.1
   NAD + 5beta-Cholestane-3alpha,7alpha,26-triol ⇌ H+ + NADH + 3alpha,7alpha-Dihydroxy-5beta-cholestan-26-al  (cytosol)
   Genes: NP_415757.1

13. 3,4-Dihydroxyphenylethyleneglycol:NAD+ oxidoreductase, EC 1.1.1.1
   NAD + 3,4-Dihydroxyphenylethyleneglycol ⇌ H+ + NADH + 3,4-Dihydroxymandelaldehyde  (cytosol)
   Genes: NP_415757.1

14. 3-Methylbutanol:NAD(P) oxidoreductase, EC 1.1.1.1
   NAD + Isoamyl alcohol ⇌ H+ + NADH + 3-Methylbutanal  (cytosol)
   Genes: NP_415757.1

15. 1-hydroxymethylnaphthalene:NAD+ oxidoreductase, EC 1.1.1.1
   NAD + 1-Naphthalenemethanol ⇌ H+ + NADH + 1-Naphthaldehyde  (cytosol)
   Genes: NP_415757.1

16. (2-naphthyl)methanol:NAD+ oxidoreductase, EC 1.1.1.1
   NAD + (2-Naphthyl)methanol ⇌ H+ + NADH + 2-Naphthaldehyde  (cytosol)
   Genes: NP_415757.1

17. Trichloroethanol:NAD+ oxidoreductase, EC 1.1.1.1
   H+ + NADH + Chloral hydrate → H2O + NAD + Trichloroethanol  (cytosol)
   Genes: NP_415757.1

18. alcophosphamide:NAD+ oxidoreductase, EC 1.1.1.1
   H+ + NADH + Aldophosphamide ⇌ NAD + Alcophosphamide  (cytosol)
   Genes: NP_415757.1

19. 2-phenyl-1,3-propanediol monocarbamate:NAD+ oxidoreductase, EC 1.1.1.1
   NAD + 2-Phenyl-1,3-propanediol monocarbamate ⇌ H+ + NADH + 3-Carbamoyl-2-phenylpropionaldehyde  (cytosol)
   Genes: NP_415757.1

20. 4-hydroxy-5-phenyltetrahydro-1,3-oxazin-2-one:NAD+ oxidoreductase, EC 1.1.1.1
   NAD + 4-Hydroxy-5-phenyltetrahydro-1,3-oxazin-2-one ⇌ H+ + NADH + 5-Phenyl-1,3-oxazinane-2,4-dione  (cytosol)
   Genes: NP_415757.1

21. trans-3-Chloro-2-propene-1-ol:NAD+ oxidoreductase, EC 1.1.1.1
   NAD + trans-3-Chloro-2-propene-1-ol ⇌ H+ + NADH + 3-Chloroallyl aldehyde  (cytosol)
   Genes: NP_415757.1

22. cis-3-Chloro-2-propene-1-ol:NAD+ oxidoreductase, EC 1.1.1.1
   NAD + cis-3-Chloro-2-propene-1-ol ⇌ H+ + NADH + cis-3-Chloroallyl aldehyde  (cytosol)
   Genes: NP_415757.1

Genes: NP_414885.1, NP_416950.1, NP_416800.1, NP_416953.1, NP_416799.1, NP_416956.1, NP_417585.2, NP_416935.1, NP_415757.1, NP_417485.4, NP_416948.4, NP_417279.2, YP_026233.1